Pathway: Lipoic acid metabolism - Achromobacter xylosoxidans NCTC10807
KEGG pathway axx00785
Organism: Achromobacter xylosoxidans NCTC10807 (Prokaryotes > Bacteria > Betaproteobacteria > Achromobacter)
Genes are placed on KEGG's reference pathway by orthology. The organism may not use every step.
Class: Metabolism > Metabolism of cofactors and vitamins

Pyruvate oxidation, pyruvate => acetyl-CoA (module M00307, complete in this genome):
1. Pyruvate + Thiamin diphosphate => 2-(alpha-Hydroxyethyl)thiamine diphosphate. Pyruvate + Thiamin diphosphate <=> 2-(alpha-Hydroxyethyl)thiamine diphosphate + CO2 (R00014, EC 1.2.4.1). Catalysed by pyruvate dehydrogenase E1 component: aceE_1 (ERS451415_01537), aceE_3 (ERS451415_02400), aceE_2 (ERS451415_02180).
2. 2-(alpha-Hydroxyethyl)thiamine diphosphate + Enzyme N6-(lipoyl)lysine <=> [Dihydrolipoyllysine-residue acetyltransferase] S-acetyldihydrolipoyllysine + Thiamin diphosphate (R03270, EC 1.2.4.1). Catalysed by pyruvate dehydrogenase E1 component: aceE_1, aceE_3, aceE_2.
3. [Dihydrolipoyllysine-residue acetyltransferase] S-acetyldihydrolipoyllysine => Acetyl-CoA + Enzyme N6-(dihydrolipoyl)lysine. Acetyl-CoA + Enzyme N6-(dihydrolipoyl)lysine <=> CoA + [Dihydrolipoyllysine-residue acetyltransferase] S-acetyldihydrolipoyllysine (R02569, EC 2.3.1.12). Catalysed by pyruvate dehydrogenase E2 component (dihydrolipoyllysine-residue acetyltransferase): sucB_2 (ERS451415_05626), aceF (ERS451415_02401).
- Alternative to steps 1-3: Pyruvate => Acetyl-CoA. Pyruvate + CoA + NAD+ <=> Acetyl-CoA + CO2 + NADH + H+ (R00209, EC 1.2.1.104). Catalysed by pyruvate dehydrogenase E1 component: aceE_1, aceE_3, aceE_2; dihydrolipoyl dehydrogenase: lpd_1 (ERS451415_01546), lpd_2 (ERS451415_05627), lpdV (ERS451415_02355), pdhD (ERS451415_02635), lpdA (ERS451415_02402); pyruvate dehydrogenase E2 component (dihydrolipoyllysine-residue acetyltransferase): sucB_2, aceF.
4. Enzyme N6-(dihydrolipoyl)lysine <=> Enzyme N6-(lipoyl)lysine. Enzyme N6-(dihydrolipoyl)lysine + NAD+ <=> Enzyme N6-(lipoyl)lysine + NADH + H+ (R07618, EC 1.8.1.4). Catalysed by dihydrolipoyl dehydrogenase: lpd_1, lpd_2, lpdV, pdhD, lpdA.

Lipoic acid biosynthesis, plants and bacteria, octanoyl-ACP => dihydrolipoyl-E2/H (module M00881, complete in this genome):
1. Octanoyl-[acp] => [Lipoyl-carrier protein E2]-N6-octanoyl-L-lysine. Octanoyl-[acp] + Lipoyl-carrier protein E2 <=> [Lipoyl-carrier protein E2]-N6-octanoyl-L-lysine + Acyl-carrier protein (R12427, EC 2.3.1.181). Catalysed by lipoyl(octanoyl) transferase: lipB (ERS451415_06009).
2. [Lipoyl-carrier protein E2]-N6-octanoyl-L-lysine => Enzyme N6-(dihydrolipoyl)lysine. [Lipoyl-carrier protein E2]-N6-octanoyl-L-lysine + [Fe-S] cluster scaffold protein carrying a [4Fe-4S]2+ cluster + 2 S-Adenosyl-L-methionine + 2 Reduced [2Fe-2S] ferredoxin + 8 H+ <=> Enzyme N6-(dihydrolipoyl)lysine + [Fe-S] cluster scaffold protein + 2 Hydrogen sulfide + 4 Fe2+ + 2 L-Methionine + 2 5'-Deoxyadenosine + 2 Oxidized [2Fe-2S] ferredoxin (R12423, EC 2.8.1.8). Catalysed by lipoyl synthase: lipA (ERS451415_06006).
3. From the substrate of step 1: Octanoyl-[acp] => [Glycine cleavage system H]-N6-octanoyl-L-lysine. Octanoyl-[acp] + Glycine cleavage system H <=> [Glycine cleavage system H]-N6-octanoyl-L-lysine + Acyl-carrier protein (R12428, EC 2.3.1.181). Catalysed by lipoyl(octanoyl) transferase: lipB.
4. [Glycine cleavage system H]-N6-octanoyl-L-lysine => Dihydrolipoylprotein. [Glycine cleavage system H]-N6-octanoyl-L-lysine + [Fe-S] cluster scaffold protein carrying a [4Fe-4S]2+ cluster + 2 S-Adenosyl-L-methionine + 2 Reduced [2Fe-2S] ferredoxin + 8 H+ <=> Dihydrolipoylprotein + [Fe-S] cluster scaffold protein + 2 Hydrogen sulfide + 4 Fe2+ + 2 L-Methionine + 2 5'-Deoxyadenosine + 2 Oxidized [2Fe-2S] ferredoxin (R12424, EC 2.8.1.8). Catalysed by lipoyl synthase: lipA.

Glycine cleavage system (module M00621, complete in this genome):
1. Glycine + Lipoylprotein <=> [Protein]-S8-aminomethyldihydrolipoyllysine + CO2 (R03425, EC 1.4.4.2). Catalysed by glycine cleavage system P protein (glycine dehydrogenase): gcvP (ERS451415_05418).
2. [Protein]-S8-aminomethyldihydrolipoyllysine + Tetrahydrofolate <=> Dihydrolipoylprotein + 5,10-Methylenetetrahydrofolate + Ammonia (R04125, EC 2.1.2.10). Catalysed by glycine cleavage system T protein (aminomethyltransferase): gcvT (ERS451415_05420).
3. Dihydrolipoylprotein <=> Lipoylprotein. Dihydrolipoylprotein + NAD+ <=> Lipoylprotein + NADH + H+ (R03815, EC 1.8.1.4). Catalysed by dihydrolipoyl dehydrogenase: lpd_1, lpd_2, lpdV, pdhD, lpdA.
4. From the substrate of step 2: Glycine + Tetrahydrofolate => Ammonia + 5,10-Methylenetetrahydrofolate. Glycine + Tetrahydrofolate + NAD+ <=> 5,10-Methylenetetrahydrofolate + Ammonia + CO2 + NADH + H+ (R01221, EC 1.4.1.27). Catalysed by glycine cleavage system P protein (glycine dehydrogenase): gcvP; dihydrolipoyl dehydrogenase: lpd_1, lpd_2, lpdV, pdhD, lpdA; glycine cleavage system T protein (aminomethyltransferase): gcvT; glycine cleavage system H protein: gcvH (ERS451415_05419).

Further reactions:
- Links Enzyme N6-(dihydrolipoyl)lysine + 2-Methylpropanoyl-CoA and [Dihydrolipoyllysine-residue (2-methylpropanoyl)transferase] S-(2-methylpropanoyl)dihydrolipoyllysine. 2-Methylpropanoyl-CoA + Enzyme N6-(dihydrolipoyl)lysine <=> CoA + [Dihydrolipoyllysine-residue (2-methylpropanoyl)transferase] S-(2-methylpropanoyl)dihydrolipoyllysine (R02662, EC 2.3.1.168). Catalysed by 2-oxoisovalerate dehydrogenase E2 component (dihydrolipoyl transacylase): bkdB (ERS451415_02354).
- Links Enzyme N6-(dihydrolipoyl)lysine + (S)-2-Methylbutanoyl-CoA and [Dihydrolipoyllysine-residue (2-methylpropanoyl)transferase] S-(2-methylbutanoyl)dihydrolipoyllysine. (S)-2-Methylbutanoyl-CoA + Enzyme N6-(dihydrolipoyl)lysine <=> CoA + [Dihydrolipoyllysine-residue (2-methylpropanoyl)transferase] S-(2-methylbutanoyl)dihydrolipoyllysine (R03174, EC 2.3.1.168). Catalysed by 2-oxoisovalerate dehydrogenase E2 component (dihydrolipoyl transacylase): bkdB.
- Links Enzyme N6-(dihydrolipoyl)lysine + 3-Methylbutanoyl-CoA and [Dihydrolipoyllysine-residue (2-methylpropanoyl)transferase] S-(3-methylbutanoyl)dihydrolipoyllysine. 3-Methylbutanoyl-CoA + Enzyme N6-(dihydrolipoyl)lysine <=> CoA + [Dihydrolipoyllysine-residue (2-methylpropanoyl)transferase] S-(3-methylbutanoyl)dihydrolipoyllysine (R04097, EC 2.3.1.168). Catalysed by 2-oxoisovalerate dehydrogenase E2 component (dihydrolipoyl transacylase): bkdB.
- 2-Oxoglutarate + Thiamin diphosphate => 3-Carboxy-1-hydroxypropyl-ThPP. 2-Oxoglutarate + Thiamin diphosphate <=> 3-Carboxy-1-hydroxypropyl-ThPP + CO2 (R00621, EC 1.2.4.2). Catalysed by 2-oxoglutarate dehydrogenase E1 component: sucA (ERS451415_01544).
- 3-Carboxy-1-hydroxypropyl-ThPP + Enzyme N6-(lipoyl)lysine <=> [Dihydrolipoyllysine-residue succinyltransferase] S-succinyldihydrolipoyllysine + Thiamin diphosphate (R03316, EC 1.2.4.2). Catalysed by 2-oxoglutarate dehydrogenase E1 component: sucA.
- Links Thiamin diphosphate + 3-Methyl-2-oxobutanoic acid and 2-Methyl-1-hydroxypropyl-ThPP. 3-Methyl-2-oxobutanoic acid + Thiamin diphosphate <=> 2-Methyl-1-hydroxypropyl-ThPP + CO2 (R07599, EC 1.2.4.4). Catalysed by 2-oxoisovalerate dehydrogenase E1 component subunit alpha: bkdA1 (ERS451415_02352); 2-oxoisovalerate dehydrogenase E1 component subunit beta: bkdA2 (ERS451415_02353); 2-oxoisovalerate dehydrogenase E1 component: acoB (ERS451415_05624).
- Links 2-Methyl-1-hydroxypropyl-ThPP + Enzyme N6-(lipoyl)lysine and Thiamin diphosphate + [Dihydrolipoyllysine-residue (2-methylpropanoyl)transferase] S-(2-methylpropanoyl)dihydrolipoyllysine. 2-Methyl-1-hydroxypropyl-ThPP + Enzyme N6-(lipoyl)lysine <=> [Dihydrolipoyllysine-residue (2-methylpropanoyl)transferase] S-(2-methylpropanoyl)dihydrolipoyllysine + Thiamin diphosphate (R07600, EC 1.2.4.4). Catalysed by 2-oxoisovalerate dehydrogenase E1 component subunit alpha: bkdA1; 2-oxoisovalerate dehydrogenase E1 component subunit beta: bkdA2; 2-oxoisovalerate dehydrogenase E1 component: acoB.
- Links Thiamin diphosphate + 4-Methyl-2-oxopentanoate and 3-Methyl-1-hydroxybutyl-ThPP. 4-Methyl-2-oxopentanoate + Thiamin diphosphate <=> 3-Methyl-1-hydroxybutyl-ThPP + CO2 (R07601, EC 1.2.4.4). Catalysed by 2-oxoisovalerate dehydrogenase E1 component subunit alpha: bkdA1; 2-oxoisovalerate dehydrogenase E1 component subunit beta: bkdA2; 2-oxoisovalerate dehydrogenase E1 component: acoB.
- Links 3-Methyl-1-hydroxybutyl-ThPP + Enzyme N6-(lipoyl)lysine and Thiamin diphosphate + [Dihydrolipoyllysine-residue (2-methylpropanoyl)transferase] S-(3-methylbutanoyl)dihydrolipoyllysine. 3-Methyl-1-hydroxybutyl-ThPP + Enzyme N6-(lipoyl)lysine <=> [Dihydrolipoyllysine-residue (2-methylpropanoyl)transferase] S-(3-methylbutanoyl)dihydrolipoyllysine + Thiamin diphosphate (R07602, EC 1.2.4.4). Catalysed by 2-oxoisovalerate dehydrogenase E1 component subunit alpha: bkdA1; 2-oxoisovalerate dehydrogenase E1 component subunit beta: bkdA2; 2-oxoisovalerate dehydrogenase E1 component: acoB.
- Links Thiamin diphosphate + (S)-3-Methyl-2-oxopentanoic acid and 2-Methyl-1-hydroxybutyl-ThPP. (S)-3-Methyl-2-oxopentanoic acid + Thiamin diphosphate <=> 2-Methyl-1-hydroxybutyl-ThPP + CO2 (R07603, EC 1.2.4.4). Catalysed by 2-oxoisovalerate dehydrogenase E1 component subunit alpha: bkdA1; 2-oxoisovalerate dehydrogenase E1 component subunit beta: bkdA2; 2-oxoisovalerate dehydrogenase E1 component: acoB.
- Links 2-Methyl-1-hydroxybutyl-ThPP + Enzyme N6-(lipoyl)lysine and Thiamin diphosphate + [Dihydrolipoyllysine-residue (2-methylpropanoyl)transferase] S-(2-methylbutanoyl)dihydrolipoyllysine. 2-Methyl-1-hydroxybutyl-ThPP + Enzyme N6-(lipoyl)lysine <=> [Dihydrolipoyllysine-residue (2-methylpropanoyl)transferase] S-(2-methylbutanoyl)dihydrolipoyllysine + Thiamin diphosphate (R07604, EC 1.2.4.4). Catalysed by 2-oxoisovalerate dehydrogenase E1 component subunit alpha: bkdA1; 2-oxoisovalerate dehydrogenase E1 component subunit beta: bkdA2; 2-oxoisovalerate dehydrogenase E1 component: acoB.
- [Dihydrolipoyllysine-residue succinyltransferase] S-glutaryldihydrolipoyllysine => Enzyme N6-(dihydrolipoyl)lysine + Glutaryl-CoA. Glutaryl-CoA + Enzyme N6-(dihydrolipoyl)lysine <=> CoA + [Dihydrolipoyllysine-residue succinyltransferase] S-glutaryldihydrolipoyllysine (R02571, EC 2.3.1.61). Catalysed by 2-oxoglutarate dehydrogenase E2 component (dihydrolipoamide succinyltransferase): sucB_1 (ERS451415_01545).
- [Dihydrolipoyllysine-residue succinyltransferase] S-succinyldihydrolipoyllysine => Succinyl-CoA + Enzyme N6-(dihydrolipoyl)lysine. Succinyl-CoA + Enzyme N6-(dihydrolipoyl)lysine <=> CoA + [Dihydrolipoyllysine-residue succinyltransferase] S-succinyldihydrolipoyllysine (R02570, EC 2.3.1.61). Catalysed by 2-oxoglutarate dehydrogenase E2 component (dihydrolipoamide succinyltransferase): sucB_1.
- (R)-Lipoate => Lipoyl-AMP. ATP + (R)-Lipoate <=> Diphosphate + Lipoyl-AMP (R07770, EC 6.3.1.20). Catalysed by lipoate---protein ligase: lplA (ERS451415_02527).
- Octanoic acid => [Lipoyl-carrier protein E2]-N6-octanoyl-L-lysine. ATP + Octanoic acid + Lipoyl-carrier protein E2 <=> [Lipoyl-carrier protein E2]-N6-octanoyl-L-lysine + AMP + Diphosphate (R12429, EC 6.3.1.20). Catalysed by lipoate---protein ligase: lplA.
- (R)-Lipoate => Lipoylprotein. ATP + (R)-Lipoate + Glycine cleavage system H <=> Lipoylprotein + AMP + Diphosphate (R12433, EC 6.3.1.20). Catalysed by lipoate---protein ligase: lplA.
- Dihydrolipoate => Dihydrolipoyl-AMP. ATP + Dihydrolipoate <=> Dihydrolipoyl-AMP + Diphosphate (R12434). Catalysed by lipoate---protein ligase: lplA.
- (R)-Lipoate => Enzyme N6-(lipoyl)lysine. ATP + (R)-Lipoate + Lipoyl-carrier protein E2 <=> Enzyme N6-(lipoyl)lysine + AMP + Diphosphate (R12449, EC 6.3.1.20). Catalysed by lipoate---protein ligase: lplA.

Modules complete in this genome:
- Glycine cleavage system (M00621)
- Pyruvate oxidation, pyruvate => acetyl-CoA (M00307)
- Lipoic acid biosynthesis, plants and bacteria, octanoyl-ACP => dihydrolipoyl-E2/H (M00881)
